De Novo Triacylglycerol Biosynthesis TG(24:1(15Z)/24:1(15Z)/18:3(6Z,9Z,12Z)) (PW138962)

Organism: Mus musculus
Category: Metabolic
Propagated by homology from PW024836

Summary
A triglyceride (TG, triacylglycerol, TAG, or triacylglyceride) is an ester derived from glycerol and three fatty acids. Triglycerides are the main constituents of body fat in humans and other animals, as well as vegetable fat. They are also present in the blood to enable the bidirectional transference of adipose fat and blood glucose from the liver, and are a major component of human skin oils. (Wikipedia) De novo biosynthesis of triglycerides is also known as the phosphatidic acid pathway, and it is mainly associated with the liver and adipose tissue. All membrane-localized enzymes are coloured dark green in the image. First, dihydroxyacetone phosphate (or glycerone phosphate) from glycolysis is used by the cytosolic enzyme glycerol-3-phosphate dehydrogenase [NAD(+)] to synthesize sn-glycerol 3-phosphate. Second, the mitochondrial outer membrane enzyme glycerol-3-phosphate acyltransferase esterifies an acyl-group to the sn-1 position of sn-glycerol 3-phosphate to form 1-acyl-sn-glycerol 3-phosphate (lysophosphatidic acid or LPA). The next three steps are localized to the endoplasmic reticulum membrane. The enzyme 1-acyl-sn-glycerol-3-phosphate acyltransferase converts LPA into phosphatidic acid (1,2-diacyl-sn-glycerol 3-phosphate) by esterifying an acyl-group to the sn-2 position of the glycerol backbone. Next, magnesium-dependent phosphatidate phosphatase catalyzes the conversion of phosphatidic acid into diacylglycerol. Last, the enzyme diacylglycerol O-acyltransferase synthesizes triacylglycerol from diacylglycerol and a fatty acyl-CoA.

Proteins
Glycerol-3-phosphate dehydrogenase [NAD(+)], cytoplasmic (Gpd1, P13707); Glycerol-3-phosphate dehydrogenase [NAD(+)], cytoplasmic (Gpd1, Q5DTS5); Glycerol-3-phosphate acyltransferase; 1-acyl-sn-glycerol-3-phosphate acyltransferase

Genes in the diagram
Gpam, Agpat1, Lpin1, Dgat1

Metabolites
Coenzyme A; DG(24:1(15Z)/24:1(15Z)/0:0); Dihydroxyacetone phosphate; Glycerol 3-phosphate; Hydrogen Ion; LysoPA(24:1(15Z)/0:0); NAD; NADH; Nervonoyl-CoA; PA(24:1(15Z)/24:1(15Z)); Phosphate; TG(24:1(15Z)/24:1(15Z)/18:3(6Z,9Z,12Z)); Water; γ-Linolenoyl-CoA

Reactions among these elements
1. Dihydroxyacetone phosphate + NADH => Glycerol 3-phosphate + NAD; enzyme: Glycerol-3-phosphate dehydrogenase [NAD(+)], cytoplasmic (Gpd1)
2. Nervonoyl-CoA + Glycerol 3-phosphate => Coenzyme A + LysoPA(24:1(15Z)/0:0); enzyme: Glycerol-3-phosphate acyltransferase (Gpam)
3. LysoPA(24:1(15Z)/0:0) + Nervonoyl-CoA => Coenzyme A + PA(24:1(15Z)/24:1(15Z)); enzyme: 1-Acyl-sn-glycerol-3-phosphate acyltransferase (Agpat2)
4. PA(24:1(15Z)/24:1(15Z)) + Water => DG(24:1(15Z)/24:1(15Z)/0:0) + Phosphate; enzyme: Phosphatidate phosphatase (Lpin1)
5. DG(24:1(15Z)/24:1(15Z)/0:0) + γ-Linolenoyl-CoA => TG(24:1(15Z)/24:1(15Z)/18:3(6Z,9Z,12Z)) + Coenzyme A; enzyme: Diacylglycerol O-acyltransferase